Nucleotide excision repair - Klebsiella variicola DX120E
KEGG pathway kvd03420
Organism: Klebsiella variicola DX120E (Prokaryotes > Bacteria > Enterobacteria > Klebsiella)
Derived from the reference map by orthology, which does not show that the pathway is active here.
Class: Genetic Information Processing > Replication and repair

[Genes]
  KR75_17735: transcription-repair coupling factor [K03723; EC 5.6.2.4]
  KR75_09745: excinuclease ABC subunit A [K03701]
  KR75_15960: excinuclease ABC subunit B [K03702]
  KR75_25410: excinuclease ABC subunit C [K03703]
  KR75_09095: DNA helicase II [K03657; EC 5.6.2.4]
  KR75_08375: DNA polymerase I [K02335; EC 2.7.7.7]
  KR75_07590: DNA ligase B [K01972; EC 6.5.1.2]
  ligA (KR75_01345): DNA ligase (NAD(+)) LigA [K01972; EC 6.5.1.2]
